Purine catabolism in Escherichia coli 99 0678
Subsystem of AGORA2 Escherichia coli 99 0678, a genome-scale metabolic model of Escherichia coli 99 0678, version 2.01. It holds 16 reactions and 21 genes.

reaction | equation | compartment | EC | gene rule | PMID
5AIZCDC: 5aizc decarboxylase | 5-amino-1-(5-phospho-D-ribosyl)imidazole-4-carboxylate + H+ => 5-amino-1-(5-phospho-D-ribosyl)imidazole + CO2 | cytosol | 4.1.1.21 | (BD10_RS19570 and BD10_RS19565) or BD10_RS19570 or BD10_RS19565 | -
5HISAH: 5-Hydroxyisourate amidohydrolase | 5-Hydroxyisourate + H2O <=> 5-Hydroxy-2-oxo-4-ureido-2,5-dihydro-1H-imidazole-5-carboxylate + H+ | cytosol | - | WP_000126564.1 or BD10_RS16265 | -
ADA: Adenosine Deaminase | Adenosine + H2O + H+ => Inosine + Ammonium | cytosol | 3.5.4.4 | BD10_RS13360 or WP_000567512.1 | -
PUNP5: Purine-Nucleoside Phosphorylase (Inosine) | Inosine + phosphate <=> Hypoxanthine + alpha-D-Ribose 1-phosphate | cytosol | 2.4.2.1, 2.4.2.15 | BD10_RS22395 or WP_000224877.1 | -
PUNP6: Purine-Nucleoside Phosphorylase (Deoxyinosine) | Deoxyinosine + phosphate <=> 2-Deoxy-D-ribose 1-phosphate + Hypoxanthine | cytosol | 2.4.2.1, 2.4.2.4 | BD10_RS22395 or WP_000224877.1 | -
PUNP2: Purine-Nucleoside Phosphorylase (Deoxyadenosine) | 2-deoxyadenosine + phosphate <=> 2-Deoxy-D-ribose 1-phosphate + Adenine | cytosol | 2.4.2.1 | BD10_RS22395 or WP_000224877.1 | -
PUNP4: Purine-Nucleoside Phosphorylase (Deoxyguanosine) | Deoxyguanosine + phosphate <=> 2-Deoxy-D-ribose 1-phosphate + Guanine | cytosol | 2.4.2.1, 2.4.2.4 | BD10_RS22395 or WP_000224877.1 | -
GUAD: Guanine Deaminase | Guanine + H2O + H+ => Ammonium + Xanthine | cytosol | 3.5.4.3 | (BD10_RS06470 or WP_001301678.1) or (WP_000567512.1 or BD10_RS13360) | -
XPPTr: Xanthine phosphoribosyltransferase, reversible | Diphosphate + Xanthosine 5-phosphate <=> 5-Phospho-alpha-D-ribose 1-diphosphate + Xanthine | cytosol | 2.4.2.22, 2.4.2.8 | BD10_RS21705 or BD10_RS21020 or WP_001291990.1 | -
r0502: Xanthine:NAD+ Oxidoreductase | H2O + NAD+ + Xanthine => H+ + NADH + Urate | cytosol | 1.17.1.4 | BD10_RS20810 or (BD10_RS06540 and BD10_RS06545 and BD10_RS06550) | -
PUNP3: Purine-Nucleoside Phosphorylase (Guanosine) | Guanosine + phosphate <=> Guanine + alpha-D-Ribose 1-phosphate | cytosol | 2.4.2.1, 2.4.2.15 | BD10_RS22395 or WP_000224877.1 | -
PNSDOPRT: Purine nucleoside:orthophosphate ribosyltransferase | Nebularine + phosphate <=> Purine + alpha-D-Ribose 1-phosphate | cytosol | - | WP_000224877.1 | -
ADNUC: adenosine hydrolase | Adenosine + H2O => Adenine + D-ribose | cytosol | 3.2.2.8 | BD10_RS10000 or BD10_RS22170 | -
NTD11: 5-Nucleotidase (IMP) | H2O + IMP => Inosine + phosphate | cytosol | 3.1.3.5, 3.1.3.99 | BD10_RS19795 | -
URDGLYCD: ureidoglycolate dehydrogenase | NAD+ + (-)-Ureidoglycolate => H+ + NADH + Oxalureate | cytosol | 1.1.1.154 | BD10_RS19595 or BD10_RS19595 | -
URDGLYCR: (S)-urdglyc[c]:nad[c]P+ oxidoreductase | NADP+ + (-)-Ureidoglycolate <=> H+ + NADPH + Oxalureate | cytosol | 1.1.1.154 | BD10_RS19595 or BD10_RS19595 | -